Carbon metabolism - Peribacillus sedimenti
KEGG pathway pesi01200
Organism: Peribacillus sedimenti (Prokaryotes > Bacteria > Bacilli > Peribacillus)
The steps and any description are KEGG's general ones. This genome's genes are matched to them by orthology.
Only part of this genome's gene assignments is listed here.
Class: Pathway map

Carbon metabolism is the most basic aspect of life. This map presents an overall view of central carbon metabolism, where the number of carbons is shown for each compound denoted by a circle, excluding a cofactor (CoA, CoM, THF, or THMPT) that is replaced by an asterisk. The map contains carbon utilization pathways of glycolysis (map00010), pentose phosphate pathway (map00030), and citrate cycle (map00020), and six known carbon fixation pathways (map00710 and map00720) as well as some pathways of methane metabolism (map00680). The six carbon fixation pathways are: (1) reductive pentose phosphate cycle (Calvin cycle) in plants and cyanobacteria that perform oxygenic photosynthesis, (2) reductive citrate cycle in photosynthetic green sulfur bacteria and some chemolithoautotrophs, (3) 3-hydroxypropionate bi-cycle in photosynthetic green nonsulfur bacteria, two variants of 4-hydroxybutyrate pathways in Crenarchaeota called (4) hydroxypropionate-hydroxybutyrate cycle and (5) dicarboxylate-hydroxybutyrate cycle, and (6) reductive acetyl-CoA pathway in methanogenic bacteria.

## Glycolysis (Embden-Meyerhof pathway), glucose => pyruvate (module M00001, complete in this genome)
Step 1: alpha-D-Glucose => alpha-D-Glucose 6-phosphate. ATP + alpha-D-Glucose <=> ADP + alpha-D-Glucose 6-phosphate (R01786, EC 2.7.1.2). Catalysed by glucokinase: V1500_18970.
Step 2: alpha-D-Glucose 6-phosphate <=> D-Fructose 6-phosphate (R13199, EC 5.3.1.9). Catalysed by glucose-6-phosphate isomerase: V1500_21430.
Step 3: D-Fructose 6-phosphate => D-Fructose 1,6-bisphosphate. ATP + D-Fructose 6-phosphate <=> ADP + D-Fructose 1,6-bisphosphate (R00756, EC 2.7.1.11). Catalysed by 6-phosphofructokinase 1: pfkA (V1500_15555), pfkA (V1500_20365).
Step 4: D-Fructose 1,6-bisphosphate <=> Glycerone phosphate + D-Glyceraldehyde 3-phosphate. Reaction R01068.
Step 5: Glycerone phosphate <=> D-Glyceraldehyde 3-phosphate. Reaction R01015.
Step 6: D-Glyceraldehyde 3-phosphate <=> 3-Phospho-D-glyceroyl phosphate. D-Glyceraldehyde 3-phosphate + Orthophosphate + NAD+ <=> 3-Phospho-D-glyceroyl phosphate + NADH + H+ (R01061, EC 1.2.1.12). Catalysed by glyceraldehyde 3-phosphate dehydrogenase (phosphorylating): gap (V1500_22090).
Step 7: 3-Phospho-D-glyceroyl phosphate <=> 3-Phospho-D-glycerate. Reaction R01512.
Step 8: 3-Phospho-D-glycerate <=> 2-Phospho-D-glycerate. 2-Phospho-D-glycerate <=> 3-Phospho-D-glycerate (R01518, EC 5.4.2.11, 5.4.2.12). Catalysed by 2,3-bisphosphoglycerate-dependent phosphoglycerate mutase: V1500_01705, V1500_02045, V1500_15765; 2,3-bisphosphoglycerate-independent phosphoglycerate mutase: gpmI (V1500_22075).
Step 9: 2-Phospho-D-glycerate <=> Phosphoenolpyruvate. 2-Phospho-D-glycerate <=> Phosphoenolpyruvate + H2O (R00658, EC 4.2.1.11). Catalysed by enolase 1/2/3: eno (V1500_22070).
Step 10: Phosphoenolpyruvate => Pyruvate. ATP + Pyruvate <=> ADP + Phosphoenolpyruvate (R00200, EC 2.7.1.40). Catalysed by pyruvate kinase: pyk (V1500_20360).

## Pentose phosphate pathway, non-oxidative phase, fructose-6P => ribose-5P (module M00007, complete in this genome)
Step 1: D-Fructose 6-phosphate + D-Glyceraldehyde 3-phosphate <=> D-Erythrose 4-phosphate + D-Xylulose 5-phosphate (R01067, EC 2.2.1.1). Catalysed by transketolase: tkt (V1500_10710), tkt (V1500_15560).
Step 2: D-Erythrose 4-phosphate + D-Fructose 6-phosphate <=> Sedoheptulose 7-phosphate + D-Glyceraldehyde 3-phosphate. Sedoheptulose 7-phosphate + D-Glyceraldehyde 3-phosphate <=> D-Erythrose 4-phosphate + D-Fructose 6-phosphate (R08575, EC 2.2.1.2). Catalysed by transaldolase: fsa (V1500_23885).
Step 3: Sedoheptulose 7-phosphate + D-Glyceraldehyde 3-phosphate <=> D-Ribose 5-phosphate + D-Xylulose 5-phosphate (R01641, EC 2.2.1.1). Catalysed by transketolase: tkt.
Step 4: D-Xylulose 5-phosphate <=> D-Ribulose 5-phosphate. D-Ribulose 5-phosphate <=> D-Xylulose 5-phosphate (R01529, EC 5.1.3.1). Catalysed by ribulose-phosphate 3-epimerase: rpe (V1500_09820), rpe (V1500_15495).
Step 5: D-Ribulose 5-phosphate <=> D-Ribose 5-phosphate. D-Ribose 5-phosphate <=> D-Ribulose 5-phosphate (R01056, EC 5.3.1.6). Catalysed by ribose 5-phosphate isomerase A: rpiA (V1500_13400); ribose 5-phosphate isomerase B: rpiB (V1500_14620), rpiB (V1500_15550), rpiB (V1500_23820).

## Citrate cycle, second carbon oxidation, 2-oxoglutarate => oxaloacetate (module M00011, complete in this genome)
Step 1: 2-Oxoglutarate + Enzyme N6-(lipoyl)lysine => [Dihydrolipoyllysine-residue succinyltransferase] S-succinyldihydrolipoyllysine. 2-Oxoglutarate + Thiamin diphosphate <=> 3-Carboxy-1-hydroxypropyl-ThPP + CO2 (R00621, EC 1.2.4.2). Catalysed by 2-oxoglutarate dehydrogenase E1 component: sucA (V1500_17260). Then: 3-Carboxy-1-hydroxypropyl-ThPP + Enzyme N6-(lipoyl)lysine <=> [Dihydrolipoyllysine-residue succinyltransferase] S-succinyldihydrolipoyllysine + Thiamin diphosphate (R03316, EC 1.2.4.2). Catalysed by 2-oxoglutarate dehydrogenase E1 component: sucA. Alternatively: 2-Oxoglutarate + Enzyme N6-(lipoyl)lysine <=> [Dihydrolipoyllysine-residue succinyltransferase] S-succinyldihydrolipoyllysine + CO2 (R01700, EC 1.2.4.2). Catalysed by 2-oxoglutarate dehydrogenase E1 component: sucA.
Step 2: [Dihydrolipoyllysine-residue succinyltransferase] S-succinyldihydrolipoyllysine => Succinyl-CoA + Enzyme N6-(dihydrolipoyl)lysine. Succinyl-CoA + Enzyme N6-(dihydrolipoyl)lysine <=> CoA + [Dihydrolipoyllysine-residue succinyltransferase] S-succinyldihydrolipoyllysine (R02570, EC 2.3.1.61). Catalysed by 2-oxoglutarate dehydrogenase E2 component (dihydrolipoamide succinyltransferase): odhB (V1500_17255).
Step 3: Enzyme N6-(dihydrolipoyl)lysine => Enzyme N6-(lipoyl)lysine. Reaction R07618.
Step 4: Succinyl-CoA <=> Succinate. ATP + Succinate + CoA <=> ADP + Orthophosphate + Succinyl-CoA (R00405, EC 6.2.1.5). Catalysed by succinyl-CoA synthetase alpha subunit: sucD (V1500_09990); succinyl-CoA synthetase beta subunit: sucC (V1500_09985).
Step 5: Succinate <=> Fumarate. Quinone + Succinate <=> Hydroquinone + Fumarate (R02164, EC 1.3.5.1). Catalysed by succinate dehydrogenase flavoprotein subunit: sdhA (V1500_20100); succinate dehydrogenase iron-sulfur subunit: sdhB (V1500_20095).
Step 6: Fumarate <=> (S)-Malate. (S)-Malate <=> Fumarate + H2O (R01082, EC 4.2.1.2). Catalysed by fumarate hydratase, class II: fumC (V1500_05160).
Step 7: (S)-Malate <=> Oxaloacetate. (S)-Malate + NAD+ <=> Oxaloacetate + NADH + H+ (R00342, EC 1.1.1.37). Catalysed by malate dehydrogenase: mdh (V1500_20325).

## Formaldehyde assimilation, ribulose monophosphate pathway (module M00345, complete in this genome)
Step 1: D-Ribulose 5-phosphate + Formaldehyde <=> D-arabino-Hex-3-ulose 6-phosphate (R05338, EC 4.1.2.43). Catalysed by 3-hexulose-6-phosphate synthase: hxlA (V1500_12515), hxlA (V1500_15520), hxlA (V1500_15600).
Step 2: D-arabino-Hex-3-ulose 6-phosphate <=> D-Fructose 6-phosphate (R05339, EC 5.3.1.27). Catalysed by 6-phospho-3-hexuloisomerase: hxlB (V1500_12520), hxlB (V1500_15515), hxlB (V1500_15605).
Step 3: D-Fructose 6-phosphate => D-Fructose 1,6-bisphosphate. Reaction R00756 (pfkA), as in step 3 of module M00001.
Step 4: D-Fructose 1,6-bisphosphate <=> D-Glyceraldehyde 3-phosphate. Reaction R01068.

## Citrate cycle, first carbon oxidation, oxaloacetate => 2-oxoglutarate (module M00010, complete in this genome)
Step 1: Oxaloacetate + Acetyl-CoA <=> Citrate. Citrate + CoA <=> Acetyl-CoA + H2O + Oxaloacetate (R00351, EC 2.3.3.5). Catalysed by 2-methylcitrate synthase: citZ (V1500_20335).
Step 2: Citrate => Isocitrate. Citrate <=> cis-Aconitate + H2O (R01325, EC 4.2.1.3). Catalysed by aconitate hydratase A / 2-methylisocitrate dehydratase: acnA (V1500_06310), acnA (V1500_11400). Then: Isocitrate <=> cis-Aconitate + H2O (R01900, EC 4.2.1.3). Catalysed by aconitate hydratase A / 2-methylisocitrate dehydratase: acnA. Alternatively: Citrate <=> Isocitrate (R01324, EC 4.2.1.3). Catalysed by aconitate hydratase A / 2-methylisocitrate dehydratase: acnA.
Step 3: Isocitrate => 2-Oxoglutarate. Isocitrate + NADP+ <=> Oxalosuccinate + NADPH + H+ (R01899, EC 1.1.1.42). Catalysed by isocitrate dehydrogenase: icd (V1500_20330). Then: Oxalosuccinate <=> 2-Oxoglutarate + CO2 (R00268, EC 1.1.1.42). Catalysed by isocitrate dehydrogenase: icd. Alternatively: Isocitrate + NADP+ <=> 2-Oxoglutarate + CO2 + NADPH + H+ (R00267, EC 1.1.1.42). Catalysed by isocitrate dehydrogenase: icd.

## Cysteine biosynthesis, serine => cysteine (module M00021, complete in this genome)
Step 1: L-Serine => O-Acetyl-L-serine. L-Serine + Acetyl-CoA <=> O-Acetyl-L-serine + CoA (R00586, EC 2.3.1.30). Catalysed by serine O-acetyltransferase: cysE (V1500_00590).
Step 2: O-Acetyl-L-serine + Hydrogen sulfide => L-Cysteine. O-Acetyl-L-serine + Hydrogen sulfide <=> L-Cysteine + Acetate (R00897, EC 2.5.1.47). Catalysed by cysteine synthase: cysK (V1500_00415), cysK (V1500_02455).

## Pentose phosphate pathway (Pentose phosphate cycle) (module M00004, partly present)
Step 1: beta-D-Glucose 6-phosphate => D-Glucono-1,5-lactone 6-phosphate. beta-D-Glucose 6-phosphate + NADP+ <=> D-Glucono-1,5-lactone 6-phosphate + NADPH + H+ (R02736, EC 1.1.1.363, 1.1.1.49). Catalysed by glucose-6-phosphate 1-dehydrogenase: zwf (V1500_15590), zwf (V1500_18570). Alternatively: beta-D-Glucose 6-phosphate + NAD+ <=> D-Glucono-1,5-lactone 6-phosphate + NADH + H+ (R10907, EC 1.1.1.363). Catalysed by glucose-6-phosphate 1-dehydrogenase: zwf.
Step 2: D-Glucono-1,5-lactone 6-phosphate => 6-Phospho-D-gluconate. Reaction R02035.
Step 3: 6-Phospho-D-gluconate => D-Ribulose 5-phosphate. 6-Phospho-D-gluconate + NADP+ <=> D-Ribulose 5-phosphate + CO2 + NADPH + H+ (R01528, EC 1.1.1.44). Catalysed by 6-phosphogluconate dehydrogenase: gnd (V1500_15585), gndA (V1500_18580), gnd (V1500_24335). Alternatively: 6-Phospho-D-gluconate + NAD+ <=> D-Ribulose 5-phosphate + CO2 + NADH + H+ (R10221, EC 1.1.1.343). Catalysed by 6-phosphogluconate dehydrogenase: gnd, gndA.
Step 4: D-Ribulose 5-phosphate <=> D-Xylulose 5-phosphate. Reaction R01529 (rpe), as in step 4 of module M00007.
Step 5: From the product of step 3: D-Ribulose 5-phosphate <=> D-Ribose 5-phosphate. Reaction R01056 (rpiA, rpiB), as in step 5 of module M00007.
Step 6: D-Ribose 5-phosphate + D-Xylulose 5-phosphate <=> Sedoheptulose 7-phosphate + D-Glyceraldehyde 3-phosphate. Reaction R01641 (tkt), as in step 3 of module M00007.
Step 7: Sedoheptulose 7-phosphate + D-Glyceraldehyde 3-phosphate <=> D-Erythrose 4-phosphate + D-Fructose 6-phosphate. Reaction R08575 (fsa), as in step 2 of module M00007.
Step 8: D-Erythrose 4-phosphate + D-Xylulose 5-phosphate <=> D-Fructose 6-phosphate + D-Glyceraldehyde 3-phosphate. Reaction R01067 (tkt), as in step 1 of module M00007.
Step 9: D-Fructose 6-phosphate <=> alpha-D-Glucose 6-phosphate. Reaction R13199 (V1500_21430), as in step 2 of module M00001.
Step 10: alpha-D-Glucose 6-phosphate <=> beta-D-Glucose 6-phosphate (R02739, EC 5.3.1.9). Catalysed by glucose-6-phosphate isomerase: V1500_21430.

## Further reactions
- Acetyl-CoA => Malonyl-CoA. ATP + Acetyl-CoA + HCO3- <=> ADP + Orthophosphate + Malonyl-CoA (R00742, EC 6.4.1.2). Catalysed by acetyl-CoA carboxylase carboxyl transferase subunit beta: accD (V1500_20375); acetyl-CoA carboxylase biotin carboxyl carrier protein: accB (V1500_18745).
- D-Fructose 1,6-bisphosphate => D-Fructose 6-phosphate. D-Fructose 1,6-bisphosphate + H2O <=> D-Fructose 6-phosphate + Orthophosphate (R00762, EC 3.1.3.11). Catalysed by fructose-1,6-bisphosphatase II: glpX (V1500_14615), glpX (V1500_15570), glpX (V1500_23875).
- Pyruvate => Oxaloacetate. ATP + Pyruvate + HCO3- <=> ADP + Orthophosphate + Oxaloacetate (R00344, EC 6.4.1.1). Catalysed by pyruvate carboxylase: pyc (V1500_09380).
- Hydrogen peroxide => Oxygen. 2 Hydrogen peroxide <=> Oxygen + 2 H2O (R00009, EC 1.11.1.6). Catalysed by catalase: V1500_03260, V1500_07015.
- Glycine => L-Serine. 5,10-Methylenetetrahydrofolate + Glycine + H2O <=> Tetrahydrofolate + L-Serine (R00945, EC 2.1.2.1). Catalysed by glycine hydroxymethyltransferase: glyA (V1500_23805).
- Glycine => Ammonia. Glycine + Tetrahydrofolate + NAD+ <=> 5,10-Methylenetetrahydrofolate + Ammonia + CO2 + NADH + H+ (R01221, EC 1.4.1.27). Catalysed by glycine cleavage system P protein (glycine dehydrogenase) subunit 1: gcvPA (V1500_18860); glycine cleavage system T protein (aminomethyltransferase): gcvT (V1500_18865); glycine cleavage system H protein: gcvH (V1500_21795).
- Acetyl phosphate <=> Acetyl-CoA. Acetyl-CoA + Orthophosphate <=> CoA + Acetyl phosphate (R00230, EC 2.3.1.8). Catalysed by phosphate acetyltransferase: pta (V1500_24035).
- 10-Formyltetrahydrofolate => 5,10-Methenyltetrahydrofolate. 5,10-Methenyltetrahydrofolate + H2O <=> 10-Formyltetrahydrofolate + H+ (R01655, EC 3.5.4.9). Catalysed by methylenetetrahydrofolate dehydrogenase (NADP+) / methenyltetrahydrofolate cyclohydrolase: folD (V1500_18725).
- 5,10-Methenyltetrahydrofolate => 5,10-Methylenetetrahydrofolate. 5,10-Methylenetetrahydrofolate + NADP+ <=> 5,10-Methenyltetrahydrofolate + NADPH (R01220, EC 1.5.1.5). Catalysed by methylenetetrahydrofolate dehydrogenase (NADP+) / methenyltetrahydrofolate cyclohydrolase: folD.
- Oxaloacetate => Phosphoenolpyruvate. ATP + Oxaloacetate <=> ADP + Phosphoenolpyruvate + CO2 (R00341, EC 4.1.1.49). Catalysed by phosphoenolpyruvate carboxykinase (ATP): pckA (V1500_20825).
- Glycine + Lipoylprotein <=> [Protein]-S8-aminomethyldihydrolipoyllysine + CO2 (R03425, EC 1.4.4.2). Catalysed by glycine cleavage system P protein (glycine dehydrogenase) subunit 1: gcvPA.
- [Protein]-S8-aminomethyldihydrolipoyllysine + Tetrahydrofolate <=> Dihydrolipoylprotein + 5,10-Methylenetetrahydrofolate + Ammonia (R04125, EC 2.1.2.10). Catalysed by glycine cleavage system T protein (aminomethyltransferase): gcvT.
- 3-Phosphonooxypyruvate => O-Phospho-L-serine. O-Phospho-L-serine + 2-Oxoglutarate <=> 3-Phosphonooxypyruvate + L-Glutamate (R04173, EC 2.6.1.52). Catalysed by phosphoserine aminotransferase: serC (V1500_05375).
- (Z)-But-2-ene-1,2,3-tricarboxylate <=> (2S,3R)-3-Hydroxybutane-1,2,3-tricarboxylate. (2S,3R)-3-Hydroxybutane-1,2,3-tricarboxylate <=> (Z)-But-2-ene-1,2,3-tricarboxylate + H2O (R04425, EC 4.2.1.99). Catalysed by aconitate hydratase A / 2-methylisocitrate dehydratase: acnA.
- Isocitrate => Glyoxylate. Isocitrate <=> Succinate + Glyoxylate (R00479, EC 4.1.3.1). Catalysed by isocitrate/methylisocitrate lyase: aceA (V1500_20350).
- Pyruvate => Acetyl-CoA. Pyruvate + CoA + NAD+ <=> Acetyl-CoA + CO2 + NADH + H+ (R00209, EC 1.2.1.104). Catalysed by pyruvate dehydrogenase E1 component subunit alpha: pdhA (V1500_09215), pdhA (V1500_12595); pyruvate dehydrogenase E2 component (dihydrolipoyllysine-residue acetyltransferase): V1500_09225.
- 2-Oxoglutarate => Succinyl-CoA. 2-Oxoglutarate + CoA + NAD+ <=> Succinyl-CoA + CO2 + NADH + H+ (R08549, EC 1.2.1.105). Catalysed by 2-oxoglutarate dehydrogenase E1 component: sucA; 2-oxoglutarate dehydrogenase E2 component (dihydrolipoamide succinyltransferase): odhB.
- alpha-D-Glucose 6-phosphate <=> beta-D-Fructose 6-phosphate (R02740, EC 5.3.1.9). Catalysed by glucose-6-phosphate isomerase: V1500_21430.
- L-Serine => Ammonia + Pyruvate. L-Serine <=> Pyruvate + Ammonia (R00220, EC 4.3.1.19). Catalysed by threonine dehydratase: ilvA (V1500_17585).
- Formate => CO2. Formate + NAD+ <=> H+ + CO2 + NADH (R00519, EC 1.17.1.9). Catalysed by formate dehydrogenase major subunit: fdhF (V1500_12425), fdhF (V1500_12735), fdhF (V1500_16825).
- D-Gluconic acid => 6-Phospho-D-gluconate. ATP + D-Gluconic acid <=> ADP + 6-Phospho-D-gluconate (R01737, EC 2.7.1.12). Catalysed by gluconokinase: gntK (V1500_06850).
- Formaldehyde => Formate. Formaldehyde + NAD+ + H2O <=> Formate + NADH + H+ (R00604, EC 1.2.1.46). Catalysed by glutathione-independent formaldehyde dehydrogenase: fdhA (V1500_03350).
- Links beta-D-Glucose and D-Glucono-1,5-lactone. beta-D-Glucose + NAD+ <=> D-Glucono-1,5-lactone + NADH + H+ (R01520, EC 1.1.1.47). Catalysed by glucose 1-dehydrogenase: V1500_05560.
- Links beta-D-Glucose and D-Glucono-1,5-lactone. beta-D-Glucose + NADP+ <=> D-Glucono-1,5-lactone + NADPH + H+ (R01521, EC 1.1.1.47). Catalysed by glucose 1-dehydrogenase: V1500_05560.

## Modules complete in this genome
- Cysteine biosynthesis, serine => cysteine (M00021)
- Formaldehyde assimilation, ribulose monophosphate pathway (M00345)
- Citrate cycle, first carbon oxidation, oxaloacetate => 2-oxoglutarate (M00010)
- Citrate cycle, second carbon oxidation, 2-oxoglutarate => oxaloacetate (M00011)
- Glyoxylate cycle (M00012)
- Glycolysis, core module involving three-carbon compounds (M00002)
- Glycolysis (Embden-Meyerhof pathway), glucose => pyruvate (M00001)
- Pentose phosphate pathway, non-oxidative phase, fructose-6P => ribose-5P (M00007)
- Phosphate acetyltransferase-acetate kinase pathway, acetyl-CoA => acetate (M00579)
- Pentose phosphate pathway, archaea, fructose-6P => ribose-5P (M00580)
